One subsystem of DL (cumbof/muODE), a genome-scale metabolic model of an organism or community that the file does not name: 4 reactions and 2 genes.

1. (R)-4'-Phosphopantothenate:L-cysteine ligase, EC 6.3.2.5
   CTP + L-Cysteine + 4-phosphopantothenate -> PPi + 2 H+ + CMP + (R)-4'-Phosphopantothenoyl-L-cysteine  (cytosol)
   Genes: CP102280_1_1834

2. N-[(R)-4'-Phosphopantothenoyl]-L-cysteine carboxy-lyase, EC 4.1.1.36
   H+ + (R)-4'-Phosphopantothenoyl-L-cysteine -> CO2 + Phosphopantetheine  (cytosol)
   Genes: CP102280_1_1834

3. ATP:pantetheine-4'-phosphate adenylyltransferase, EC 2.7.7.3
   ATP + Phosphopantetheine <-> PPi + Dephospho-CoA  (cytosol)
   Genes: CP102280_1_1445

4. (R)-4'-Phosphopantothenate:L-cysteine ligase, EC 6.3.2.5
   ATP + L-Cysteine + 4-phosphopantothenate -> PPi + 2 H+ + AMP + (R)-4'-Phosphopantothenoyl-L-cysteine  (cytosol)
   Genes: CP102280_1_1834

Subsystem: coenzyme A biosynthesis I (prokaryotic)